AAA023J06 (celawson87/reverseEcology): Histidine metabolism
Organism: an organism or community that the file does not name
5 reactions and 13 genes.
The model file names no subsystems; reactions are grouped by the subsystem or pathway that their identifiers have in BiGG, VMH, KEGG or MetaCyc, so a group may be only a fragment of its pathway.

1. Imidazole acetaldehyde:NAD+ oxidoreductase, EC 1.2.1.3
   H2O + NAD + Imidazole acetaldehyde -> 4-Imidazoleacetate + 2 H+ + NADH  (cytosol)
   Genes: AAA023J06_CDS_1422 or AAA023J06_CDS_1418 or AAA023J06_CDS_1172 or AAA023J06_CDS_1457 or AAA023J06_CDS_1353

2. 4-imidazolone-5-propanoate amidohydrolase, EC 3.5.2.7
   4-Imidazolone-5-propanoate + H2O -> N-Formimino-L-glutamate  (cytosol)
   Genes: AAA023J06_CDS_1184

3. N-Formimino-L-glutamate formiminohydrolase, EC 3.5.3.8
   Formamide + L-Glutamate -> N-Formimino-L-glutamate + H2O  (cytosol)
   Genes: AAA023J06_CDS_1163 or AAA023J06_CDS_1182

4. 4,5-Dihydro-4-oxo-5-imidazolepropanoate hydro-lyase, EC 4.2.1.49
   4-Imidazolone-5-propanoate <-> Urocanate + H2O  (cytosol)
   Genes: AAA023J06_CDS_1185

5. L-Histidine ammonia-lyase, EC 4.3.1.3
   L-Histidine -> Urocanate + NH3  (cytosol)
   Genes: AAA023J06_CDS_1181 or AAA023J06_CDS_1183 or AAA023J06_CDS_1164 or AAA023J06_CDS_705